One subsystem of GCF_964240515.1 (pascalaldo/bigg_models_data), a genome-scale metabolic model of an organism or community that the file does not name: 5 reactions and 1 gene.
The model file names no subsystems; reactions are grouped by the subsystem or pathway that their identifiers have in BiGG, VMH, KEGG or MetaCyc, so a group may be only a fragment of its pathway.

- Beta Alaninamide + H2O => Beta-Alanine + Ammonium in the cytosol. Beta Alaninamide amidohydrolase, encoded by CLOINNGCF_964240515_16705.
- Beta alanylL alanine + H2O => D-Alanine + L-Alanine in the cytosol. Beta alanine L alanine dipeptidase, encoded by CLOINNGCF_964240515_16705.
- Beta alanyl beta alanine + H2O => 2 D-Alanine in the cytosol. Beta alanine beta alanine dipeptidase, encoded by CLOINNGCF_964240515_16705.
- Beta alanylL glycine + H2O => D-Alanine + Glycine in the cytosol. Beta alanine L glycine dipeptidase, encoded by CLOINNGCF_964240515_16705.
- Beta alanylL leucine + H2O => D-Alanine + L-Leucine in the cytosol. Beta alanine L leucine dipeptidase, encoded by CLOINNGCF_964240515_16705.

Subsystem: Alternate Carbon and Nitrogen source, Dipeptide Metabolism